MAGs_co_9042 (ParkinsonLab/ChickenGIT_modeling): pyrimidine deoxyribonucleotides de novo biosynthesis II
Organism: an organism or community that the file does not name
4 reactions and 1 gene.

reaction | equation | compartment | EC | gene rule | PMID
Anaerobic Adenosine desoxribonucleotide-triphosphate reductase | ATP + H+ + Formate → H2O + CO2 + dATP | cytosol | 1.1.98.6 | MAGs_co_9042_fna2_132510_130354 | -
Anaerobic Cytosine desoxribonucleotide-triphosphate reductase | H+ + Formate + CTP → H2O + CO2 + dCTP | cytosol | 1.1.98.6 | MAGs_co_9042_fna2_132510_130354 | -
Anaerobic Guanine desoxribonucleotide-triphosphate reductase | H+ + Formate + GTP → H2O + CO2 + dGTP | cytosol | 1.1.98.6 | MAGs_co_9042_fna2_132510_130354 | -
Anaerobic Uridine desoxribonucleotide-triphosphate reductase | H+ + Formate + UTP → H2O + CO2 + dUTP | cytosol | 1.1.98.6 | MAGs_co_9042_fna2_132510_130354 | -